Pseudomonas putida KT2440 SEED model (ModelSEED/ProjectNotebooks): Exchange and demand reactions
Organism: Pseudomonas putida KT2440
112 reactions.

Boundary reactions, extracellular, both ways: L-Methionine S-oxide; Urea; Thiamin; Na+; met-L-ala-L; H2S2O3; L-Isoleucine; L-Tyrosine; HYXN; L-Phenylalanine; Choline; Vitamin B12r; Ca2+; H2O; ala-L-glu-L; D-Glucose; gly-asp-L; Glucuronate; Gly-Cys; Fumarate; Myristic acid; gly-pro-L; L-Lactate; D-Serine; L-Methionine; Sulfate; MOPS; Succinate; D-Alanine; D-Fructose; Thyminose; L-Glutamate; Acetoacetate; Gly-Phe; D-Ribose; Uracil; ethanesulfonate; Vitamin B12; L-Aspartate; Ornithine; L-Valine; Gly-Tyr; Phosphate; Nitrite; Glycerol; NH3; L-Tryptophan; L-Lysine; D-Methionine; Cytosine; Fe2+; Aminoethanol; Mn2+; Gly-Met; Mg; PPi; ala-L-Thr-L; L-Serine; ocdca; Citrate; H+; Taurine; Zn2+; (R)-3-Hydroxybutanoate; Gly-Leu; Co2+; GABA; D-Glucarate; Gly-Gln; L-Leucine; L-Proline; Ala-Leu; butanesulfonate; Nicotinamide ribonucleotide; O2; Glycine; Palmitate; Cu2+; methanesulfonate; Cd2+; L-Arginine; Butyrate; Molybdate; Hg2+; Cbl; CO2; Isethionate; Sulfoacetate; L-alanylglycine; K+; L-methionine R-oxide; D-Galacturonate; Ala-His; Spermidine; BET; D-Mucic acid; Cl-; ala-L-asp-L; GLCN; gly-glu-L; L-Malate; gly-asn-L; fe3; (S)(+)-Allantoin_C4H6N4O3; Putrescine; Nitrate; Pb; Cys-Gly; Ala-Gln; L-Cysteate; hexanesulfonate.

Boundary reactions, cytosol, both ways: Biomass.